Starch and sucrose metabolism in Klebsiella pneumoniae UHKPC57
Subsystem of AGORA2 Klebsiella pneumoniae UHKPC57, a genome-scale metabolic model of Klebsiella pneumoniae UHKPC57, version 2.01. It holds 26 reactions and 35 genes.
Reactions are grouped by the subsystem they have in other AGORA2 strains.

- cellobiose + H2O -> 2 D-glucose in the cytoplasm. 1,4-beta-D-Glucan glucohydrolase (EC 3.2.1.21), encoded by HK60_RS18760 or HK60_RS15845 or WP_004174521.1 or HK60_RS22695 or WP_020324361.1.
- H2O + alpha-Methyl-D-glucoside <-> D-glucose + methanol in the cytoplasm. beta-glucosidase (methyl-alpha-D-glucoside) (EC 3.2.1.21), encoded by WP_020324361.1 or HK60_RS22695 or HK60_RS15845 or HK60_RS18760 or WP_004174521.1.
- H2O + beta-Methylglucoside <-> D-glucose + methanol in the cytoplasm. beta-glucosidase (EC 3.2.1.21), encoded by HK60_RS22695 or WP_020324361.1 or WP_004174521.1 or HK60_RS18760 or HK60_RS15845.
- 2 Sucrose <-> 1F-beta-D-Fructosylsucrose + D-glucose in the cytoplasm. Sucrose:sucrose 1F-beta-D-fructosyltransferase, encoded by HK60_RS06000 or WP_002898217.1.
- ATP + cellobiose -> 6-Phospho-beta-D-glucosyl-(1,4)-D-glucose + ADP + H+ in the cytoplasm. beta-glucoside kinase, cellobiose kinase, encoded by WP_020806201.1 or HK60_RS10495.
- H2O + Sucrose 6-phosphate -> D-Fructose + D-Glucose 6-phosphate in the cytoplasm. beta-fructofuranosidase (EC 3.2.1.26), no gene assigned.
- D-Glucose 6-phosphate + UDPglucose -> H+ + alpha,alpha-Trehalose 6-phosphate + UDP in the cytoplasm. alpha,alpha-trehalose-phosphate synthase (UDP-forming) (EC 2.4.1.15), encoded by HK60_RS22025.
- H2O + alpha,alpha-Trehalose 6-phosphate -> D-Glucose 6-phosphate + D-glucose in the cytoplasm. trehalose-6-phosphate hydrolase (EC 3.2.1.93), encoded by HK60_RS23035.
- H2O + alpha,alpha-Trehalose 6-phosphate -> phosphate + Trehalose in the cytoplasm. trehalose-phosphatase (EC 3.1.3.12), encoded by HK60_RS22020.
- Trehalose <-> Maltose in the cytoplasm. maltose trehalose isomerase (EC 5.4.99.16), encoded by HK60_RS02775.
- Maltose + maltotriose -> D-glucose + Maltotetraose in the cytoplasm. Amylomaltase (maltotriose) (EC 2.4.1.25), encoded by HK60_RS25115.
- Maltose + Maltotetraose -> D-glucose + maltopentaose in the cytoplasm. Amylomaltase (maltotetraose) (EC 2.4.1.25), encoded by HK60_RS25115.
- Maltose + maltopentaose -> D-glucose + Maltohexaose in the cytoplasm. Amylomaltase (maltopentaose) (EC 2.4.1.25), encoded by HK60_RS25115.
- Maltose + Maltohexaose -> D-glucose + maltoheptaose in the cytoplasm. Amylomaltase (maltohexaose) (EC 2.4.1.25), encoded by HK60_RS25115.
- maltoheptaose + phosphate <-> D-Glucose 1-phosphate + Maltohexaose in the cytoplasm. Maltodextrin phosphorylase (maltoheptaose) (EC 2.4.1.1), encoded by WP_004151407.1 or HK60_RS25120.
- 3-Phospho-D-glyceroyl phosphate + D-Glucose 1-phosphate -> 3-Phospho-D-glycerate + Alpha-D-Glucose 1,6-bisphosphate in the cytoplasm. 3 phospho D glyceroyl phosphate alpha D glucose 1 phosphate 6 phosphotransferase, encoded by HK60_RS18565.
- 2 D-Glucose 1-phosphate + H+ -> Alpha-D-Glucose 1,6-bisphosphate + D-glucose in the cytoplasm. D Glucose 1 phosphate D glucose 1 phosphate 6 phosphotransferase irreversible, encoded by WP_002921921.1.
- maltopentaose + phosphate <-> D-Glucose 1-phosphate + Maltotetraose in the cytoplasm. Maltodextrin phosphorylase (maltopentaose) (EC 2.4.1.1), encoded by WP_004151407.1 or HK60_RS25120.
- Maltohexaose + phosphate <-> D-Glucose 1-phosphate + maltopentaose in the cytoplasm. Maltodextrin phosphorylase (maltohexaose) (EC 2.4.1.1), encoded by WP_004151407.1 or HK60_RS25120.
- H2O + Maltose -> 2 D-glucose in the cytoplasm. Alpha-Glucosidase (EC 3.2.1.20), encoded by WP_017880318.1 or HK60_RS11740 or WP_004147293.1 or HK60_RS16185.
- Acetyl-CoA + Maltose <-> Acetyl-maltose + CoA in the cytoplasm. maltose O-acetyltransferase (EC 2.3.1.79), encoded by WP_002892030.1 or HK60_RS16680.
- H2O + Trehalose -> 2 D-glucose in the cytoplasm. Alpha, Alpha-Trehalase (EC 3.2.1.28), encoded by HK60_RS0126575 or WP_020324959.1 or HK60_RS24725.
- ADP alpha-D-glucoside(2-) -> ADP + Glycogen + H+ in the cytoplasm. glycogen synthase (ADPGlc) (EC 2.4.1.21), encoded by HK60_RS25155.
- Glycogen + phosphate -> D-Glucose 1-phosphate in the cytoplasm. glycogen phosphorylase, encoded by HK60_RS25120 or WP_004151407.1 or WP_002920561.1 or HK60_RS25150 or HK60_RS05820.
- H2O + Maltose 6-phosphate -> D-Glucose 6-phosphate + D-glucose in the cytoplasm. maltose-6-phosphate hydrolase (EC 3.2.1.122), encoded by HK60_RS00220 or HK60_RS09835 or HK60_RS23985.
- H2O + UDPglucose -> D-Glucose 1-phosphate + 2 H+ + UMP in the cytoplasm. UDPglucose Pyrophosphohydrolase (EC 3.6.1.45, 3.6.1.8, 3.6.1.9), encoded by HK60_RS21290.

Genes: HK60_RS25115, HK60_RS18760, HK60_RS15845, WP_004174521.1, HK60_RS22695, WP_020324361.1, WP_020806201.1, HK60_RS10495, HK60_RS18565, WP_002921921.1, HK60_RS25120, WP_004151407.1, WP_002920561.1, HK60_RS25150, HK60_RS05820, HK60_RS25155, WP_017880318.1, HK60_RS11740, WP_004147293.1, HK60_RS16185, HK60_RS00220, HK60_RS09835, HK60_RS23985, WP_002892030.1, HK60_RS16680, HK60_RS02775, HK60_RS06000, WP_002898217.1, HK60_RS23035, HK60_RS22020, HK60_RS22025, HK60_RS0126575, WP_020324959.1, HK60_RS24725, HK60_RS21290